AGORA2 Acinetobacter baumannii NIPH 1362: Arginine and proline metabolism
Organism: Acinetobacter baumannii NIPH 1362
26 reactions and 33 genes.

- trans-4-hydroxy-L-proline <-> cis-4-Hydroxy-D-proline in the cytosol. trans-4-Hydroxy-L-proline 2-epimerase (EC 5.1.1.8), encoded by F982_RS12500.
- cis-4-Hydroxy-D-proline + O2 -> 1-Pyrroline-4-hydroxy-2-carboxylate + Hydrogen peroxide + H+ in the cytosol. cis-4-Hydroxy-D-proline:oxygen oxidoreductase (deaminating) (EC 1.4.3.3), encoded by F982_RS12495.
- 1-Pyrroline-4-hydroxy-2-carboxylate + H2O + H+ <-> 2,5-Dioxopentanoate + Ammonium in the cytosol. 1-Pyrroline-4-hydroxy-2-carboxylate aminohydrolase (decyclizing) (EC 3.5.4.22), encoded by F982_RS12515.
- 5-Deoxyadenosine + H2O -> 5-deoxyribose + Adenine in the cytosol. 5-deoxyadenosine nuclosidase, no gene assigned.
- N-acetyl-L-glutamate(2-) + ATP -> N-acetyl-L-gamma-glutamyl phosphate(3-) + ADP in the cytosol. acetylglutamate kinase (EC 2.7.2.8), encoded by 1217642.3.2278_19_1.peg.
- N(2)-acetyl-L-ornithine + 2-Oxoglutarate <-> 2-acetamido-5-oxopentanoate + L-glutamate in the cytosol. acetylornithine transaminase (EC 2.6.1.11), encoded by 1217642.3.919_7.peg.
- ATP + L-glutamate -> ADP + L-Glutamate 5-phosphate in the cytosol. glutamate 5-kinase (EC 2.7.2.11), encoded by 1217642.3.183.peg.
- L-Glutamate 5-phosphate + H+ + NADPH <-> L-Glutamate 5-semialdehyde + NADP+ + phosphate in the cytosol. Glutamate-5-semialdehyde dehydrogenase, reversible (EC 1.2.1.41), encoded by 1217642.3.2438.peg.
- S-Adenosyl-L-methionine + H+ -> S-Adenosylmethioninamine + CO2 in the cytosol. Adenosylmethionine Decarboxylase (EC 4.1.1.50), no gene assigned.
- Allophanate + H2O + 3 H+ -> 2 CO2 + 2 Ammonium in the cytosol. allophanate hydrolase (EC 3.5.1.54), encoded by F982_RS12675 or (F982_RS12760 and F982_RS12760).
- L-arginine + H2O -> L-citrulline + Ammonium in the cytosol. Arginine deiminase (EC 3.5.3.6), no gene assigned.
- L-arginine + Succinyl-CoA -> CoA + H+ + N2-Succinyl-L-arginine in the cytosol. Arginine succinyltransferase (EC 2.3.1.109), encoded by F982_RS13390 or F982_RS20910.
- 2 H2O + 2 H+ + N2-Succinyl-L-arginine -> CO2 + 2 Ammonium + N2-Succinyl-L-ornithine in the cytosol. Succinylarginine dihydrolase (EC 2.6.1.69), encoded by F982_RS20900.
- 2-Oxoglutarate + N2-Succinyl-L-ornithine -> L-glutamate + N2-Succinyl-L-glutamate 5-semialdehyde in the cytosol. Succinylornithine transaminase (EC 2.6.1.81), encoded by F982_RS20915 or F982_RS13395.
- H2O + NAD+ + N2-Succinyl-L-glutamate 5-semialdehyde -> 2 H+ + NADH + N2-Succinyl-L-glutamate in the cytosol. Succinylglutamic semialdehyde dehydrogenase (EC 1.2.1.71), encoded by F982_RS20905.
- H2O + N2-Succinyl-L-glutamate -> L-glutamate + Succinate in the cytosol. Succinylglutamate desuccinylase (EC 3.5.1.96), encoded by F982_RS20895.
- ATP + CO2 + Ammonium <-> ADP + Carbamoyl phosphate + 2 H+ in the cytosol. Carbamate kinase (EC 2.7.2.2), no gene assigned.
- 2-Oxoglutarate + erythro-4-hydroxy-L-glutamate(1-) -> 4-hydroxy-2-oxoglutarate(2-) + L-glutamate in the cytosol. L-Erythro-4-Hydroxyglutamate:2-Oxoglutarate Aminotransferase (EC 2.6.1.1), encoded by F982_RS11635 or F982_RS17865 or F982_RS11885 or F982_RS05395 or F982_RS22665.
- 4-hydroxy-2-oxoglutarate(2-) <-> glyoxylate + Pyruvate in the cytosol. 2-dehydro-3-deoxy-phosphogluconate aldolase (EC 4.1.2.14), encoded by F982_RS16545 and F982_RS16545.
- 5-Methylthioadenosine + H2O -> 5-Methylthio-D-ribose + Adenine in the cytosol. methylthioadenosine nucleosidase (EC 3.2.2.16), encoded by F982_RS18760 and F982_RS18760.
- 2-Oxoglutarate + Ornithine -> L-Glutamate 5-semialdehyde + L-glutamate in the cytosol. ornithine transaminase (EC 2.6.1.13), no gene assigned.
- NADP+ + L-proline <-> 1-Pyrroline-5-carboxylate + 2 H+ + NADPH in the cytosol. L-ProlineNADP+ 5-oxidoreductase (EC 1.5.1.2), encoded by F982_RS15960 or F982_RS13010.
- NAD+ + L-proline -> 1-Pyrroline-5-carboxylate + 2 H+ + NADH in the cytosol. L-ProlineNAD+ 5-Oxidoreductase (EC 1.5.1.2, 1.5.99.8), encoded by F982_RS13010 or F982_RS15960.
- FAD + L-proline -> 1-Pyrroline-5-carboxylate + FADH2 + H+ in the cytosol. Proline Dehydrogenase (EC 1.5.-.-, 1.5.99.8), encoded by F982_RS11285.
- trans-4-hydroxy-L-proline + FAD <-> L-1-Pyrroline-3-hydroxy-5-carboxylate + FADH2 + H+ in the cytosol. Proline dehydrogenase (trans-4-Hydroxy-L-proline) (EC 1.5.99.8), encoded by F982_RS11285.
- H2O + 2 H+ + Urea -> CO2 + 2 Ammonium in the cytosol. urease (EC 3.5.1.5), encoded by (F982_RS14130 and F982_RS14120 and F982_RS14125) or (F982_RS14105 and F982_RS14135 and F982_RS14115 and F982_RS14110).